beta-Alanine metabolism in Lactiplantibacillus plantarum
Subsystem of Lactobacillus plantarum strain Nizo2264 (Tjmoutinho/Lactobacillus), a genome-scale metabolic model of Lactiplantibacillus plantarum. It holds 3 reactions and 3 genes.
The model file names no subsystems; reactions are grouped by the subsystem or pathway that their identifiers have in BiGG, VMH, KEGG or MetaCyc, so a group may be only a fragment of its pathway.

- H2O + N-Acetyl-beta-alanine ⇌ Acetate + beta-Alanine in the cytosol. N-Acetyl-beta-alanine amidohydrolase (EC 3.5.1.21), encoded by 1590_._238_._peg_._559.
- beta-Alanyl-CoA ⇌ NH3 + Acrylyl-CoA in the cytosol. beta-alanyl-CoA ammonia-lyase (acryloyl-CoA-forming) (EC 4.3.1.6), encoded by 1590_._238_._peg_._2962.
- L-Aspartate + H+ → CO2 + beta-Alanine in the cytosol. L-aspartate 1-carboxy-lyase (beta-alanine-forming) (EC 4.1.1.11, 4.1.1.15), encoded by 1590_._238_._peg_._1592.